Model Exported from COBRA Toolbox (emilpaulitz/PCM): Water-water cycle (part 107 of 206)
Organism: an organism or community that the file does not name
4779 reactions and 70 genes.

2473. photosystem II, EC 1.10.3.9
   2 H2O, water [chloroplast] + 4 H+, proton [chloroplast] + 4 Photon [chloroplast] + 2 Plastoquinone-9 [chloroplast] + 0.00847227 prot_G00024 [chloroplast] + 0.00585607 prot_G00137 [chloroplast] + 0.00852701 prot_G00232 [chloroplast] + 0.0043989 prot_G00284 [chloroplast] + 0.00411388 prot_G00503 [chloroplast] + 0.00354605 prot_G00579 [chloroplast] + 0.0105973 prot_G00800 [chloroplast] + 0.00334461 prot_G00816 [chloroplast] + 0.00721216 prot_G01079 [chloroplast] + 0.0033811 prot_G01664 [chloroplast] + 0.0266649 prot_G01698 [chloroplast] + 0.0170967 prot_G01717 [chloroplast] + 0.0118793 prot_G01726 [chloroplast] + 0.0144323 prot_P56761 [chloroplast] + 0.00342562 prot_P56779 [chloroplast] + 0.00150243 prot_P56781 [chloroplast] + 0.0025454 prot_P56782 [chloroplast] + 0.00239724 prot_P56790 [chloroplast] + 0.00163125 prot_P60129 [chloroplast] + 0.00139477 prot_P61839 [chloroplast] + 0.00161446 prot_P62095 [chloroplast] + 0.00152104 prot_P62100 [chloroplast] + 0.00138054 prot_P62109 [chloroplast] + 0.00172321 prot_P62113 [chloroplast] => O2, oxygen [chloroplast] + 4 H+, proton [thylakoidLumen] + 2 Plastoquinol-9 [chloroplast]
   Genes: ATTanz_1_CG10040 and ATTanz_1_CG10540 and ATTanz_1_CG11150 and ATTanz_1_CG11260 and ATTanz_1_1G15490 and ATTanz_1_1G42390 and ATTanz_1_1G59910 and ATTanz_1_1G70640 and ATTanz_1_2G14190 and ATTanz_1_2G29960 and ATTanz_1_3G30260 and ATTanz_1_3G46540 and ATTanz_1_4G28350 and AtCg00070 and AtCg00080 and AtCg00220 and AtCg00270 and AtCg00300 and AtCg00550 and AtCg00560 and AtCg00570 and AtCg00580 and AtCg00690 and AtCg00700

2474. photosystem II, EC 1.10.3.9
   2 H2O, water [chloroplast] + 4 H+, proton [chloroplast] + 4 Photon [chloroplast] + 2 Plastoquinone-9 [chloroplast] + 0.00847227 prot_G00024 [chloroplast] + 0.00585607 prot_G00137 [chloroplast] + 0.00852701 prot_G00232 [chloroplast] + 0.0043989 prot_G00284 [chloroplast] + 0.00411388 prot_G00503 [chloroplast] + 0.00354605 prot_G00579 [chloroplast] + 0.0105973 prot_G00800 [chloroplast] + 0.00334461 prot_G00816 [chloroplast] + 0.00721216 prot_G01079 [chloroplast] + 0.0106965 prot_G01588 [chloroplast] + 0.0033811 prot_G01636 [chloroplast] + 0.0170967 prot_G01717 [chloroplast] + 0.014829 prot_G01779 [chloroplast] + 0.0144323 prot_P56761 [chloroplast] + 0.00342562 prot_P56779 [chloroplast] + 0.00150243 prot_P56781 [chloroplast] + 0.0025454 prot_P56782 [chloroplast] + 0.00239724 prot_P56790 [chloroplast] + 0.00163125 prot_P60129 [chloroplast] + 0.00139477 prot_P61839 [chloroplast] + 0.00161446 prot_P62095 [chloroplast] + 0.00152104 prot_P62100 [chloroplast] + 0.00138054 prot_P62109 [chloroplast] + 0.00172321 prot_P62113 [chloroplast] => O2, oxygen [chloroplast] + 4 H+, proton [thylakoidLumen] + 2 Plastoquinol-9 [chloroplast]
   Genes: ATTanz_1_CG10360 and ATTanz_1_CG10430 and ATTanz_1_CG11040 and ATTanz_1_CG11150 and ATTanz_1_1G15490 and ATTanz_1_1G42390 and ATTanz_1_1G59910 and ATTanz_1_1G70640 and ATTanz_1_2G14190 and ATTanz_1_2G29960 and ATTanz_1_3G30260 and ATTanz_1_3G46540 and ATTanz_1_4G28350 and AtCg00070 and AtCg00080 and AtCg00220 and AtCg00270 and AtCg00300 and AtCg00550 and AtCg00560 and AtCg00570 and AtCg00580 and AtCg00690 and AtCg00700

2475. photosystem II, EC 1.10.3.9
   2 H2O, water [chloroplast] + 4 H+, proton [chloroplast] + 4 Photon [chloroplast] + 2 Plastoquinone-9 [chloroplast] + 0.00847227 prot_G00024 [chloroplast] + 0.00585607 prot_G00137 [chloroplast] + 0.00852701 prot_G00232 [chloroplast] + 0.0043989 prot_G00284 [chloroplast] + 0.00411388 prot_G00503 [chloroplast] + 0.00354605 prot_G00579 [chloroplast] + 0.0105973 prot_G00800 [chloroplast] + 0.00334461 prot_G00816 [chloroplast] + 0.00721216 prot_G01079 [chloroplast] + 0.0106965 prot_G01588 [chloroplast] + 0.0170967 prot_G01601 [chloroplast] + 0.0033811 prot_G01740 [chloroplast] + 0.014829 prot_G01779 [chloroplast] + 0.0144323 prot_P56761 [chloroplast] + 0.00342562 prot_P56779 [chloroplast] + 0.00150243 prot_P56781 [chloroplast] + 0.0025454 prot_P56782 [chloroplast] + 0.00239724 prot_P56790 [chloroplast] + 0.00163125 prot_P60129 [chloroplast] + 0.00139477 prot_P61839 [chloroplast] + 0.00161446 prot_P62095 [chloroplast] + 0.00152104 prot_P62100 [chloroplast] + 0.00138054 prot_P62109 [chloroplast] + 0.00172321 prot_P62113 [chloroplast] => O2, oxygen [chloroplast] + 4 H+, proton [thylakoidLumen] + 2 Plastoquinol-9 [chloroplast]
   Genes: ATTanz_1_CG10360 and ATTanz_1_CG10430 and ATTanz_1_CG11030 and ATTanz_1_CG11160 and ATTanz_1_1G15490 and ATTanz_1_1G42390 and ATTanz_1_1G59910 and ATTanz_1_1G70640 and ATTanz_1_2G14190 and ATTanz_1_2G29960 and ATTanz_1_3G30260 and ATTanz_1_3G46540 and ATTanz_1_4G28350 and AtCg00070 and AtCg00080 and AtCg00220 and AtCg00270 and AtCg00300 and AtCg00550 and AtCg00560 and AtCg00570 and AtCg00580 and AtCg00690 and AtCg00700

2476. photosystem II, EC 1.10.3.9
   2 H2O, water [chloroplast] + 4 H+, proton [chloroplast] + 4 Photon [chloroplast] + 2 Plastoquinone-9 [chloroplast] + 0.00847227 prot_G00024 [chloroplast] + 0.00585607 prot_G00137 [chloroplast] + 0.00852701 prot_G00232 [chloroplast] + 0.0043989 prot_G00284 [chloroplast] + 0.00411388 prot_G00503 [chloroplast] + 0.00354605 prot_G00579 [chloroplast] + 0.0105973 prot_G00800 [chloroplast] + 0.00334461 prot_G00816 [chloroplast] + 0.00721216 prot_G01079 [chloroplast] + 0.0033811 prot_G01568 [chloroplast] + 0.0106965 prot_G01588 [chloroplast] + 0.0170967 prot_G01673 [chloroplast] + 0.014829 prot_G01779 [chloroplast] + 0.0144323 prot_P56761 [chloroplast] + 0.00342562 prot_P56779 [chloroplast] + 0.00150243 prot_P56781 [chloroplast] + 0.0025454 prot_P56782 [chloroplast] + 0.00239724 prot_P56790 [chloroplast] + 0.00163125 prot_P60129 [chloroplast] + 0.00139477 prot_P61839 [chloroplast] + 0.00161446 prot_P62095 [chloroplast] + 0.00152104 prot_P62100 [chloroplast] + 0.00138054 prot_P62109 [chloroplast] + 0.00172321 prot_P62113 [chloroplast] => O2, oxygen [chloroplast] + 4 H+, proton [thylakoidLumen] + 2 Plastoquinol-9 [chloroplast]
   Genes: ATTanz_1_CG10360 and ATTanz_1_CG10430 and ATTanz_1_CG10940 and ATTanz_1_CG11250 and ATTanz_1_1G15490 and ATTanz_1_1G42390 and ATTanz_1_1G59910 and ATTanz_1_1G70640 and ATTanz_1_2G14190 and ATTanz_1_2G29960 and ATTanz_1_3G30260 and ATTanz_1_3G46540 and ATTanz_1_4G28350 and AtCg00070 and AtCg00080 and AtCg00220 and AtCg00270 and AtCg00300 and AtCg00550 and AtCg00560 and AtCg00570 and AtCg00580 and AtCg00690 and AtCg00700

2477. photosystem II, EC 1.10.3.9
   2 H2O, water [chloroplast] + 4 H+, proton [chloroplast] + 4 Photon [chloroplast] + 2 Plastoquinone-9 [chloroplast] + 0.00847227 prot_G00024 [chloroplast] + 0.00585607 prot_G00137 [chloroplast] + 0.00852701 prot_G00232 [chloroplast] + 0.0043989 prot_G00284 [chloroplast] + 0.00411388 prot_G00503 [chloroplast] + 0.00354605 prot_G00579 [chloroplast] + 0.0105973 prot_G00800 [chloroplast] + 0.00334461 prot_G00816 [chloroplast] + 0.00721216 prot_G01079 [chloroplast] + 0.0106965 prot_G01588 [chloroplast] + 0.0170967 prot_G01639 [chloroplast] + 0.0033811 prot_G01664 [chloroplast] + 0.014829 prot_G01779 [chloroplast] + 0.0144323 prot_P56761 [chloroplast] + 0.00342562 prot_P56779 [chloroplast] + 0.00150243 prot_P56781 [chloroplast] + 0.0025454 prot_P56782 [chloroplast] + 0.00239724 prot_P56790 [chloroplast] + 0.00163125 prot_P60129 [chloroplast] + 0.00139477 prot_P61839 [chloroplast] + 0.00161446 prot_P62095 [chloroplast] + 0.00152104 prot_P62100 [chloroplast] + 0.00138054 prot_P62109 [chloroplast] + 0.00172321 prot_P62113 [chloroplast] => O2, oxygen [chloroplast] + 4 H+, proton [thylakoidLumen] + 2 Plastoquinol-9 [chloroplast]
   Genes: ATTanz_1_CG10360 and ATTanz_1_CG10430 and ATTanz_1_CG10930 and ATTanz_1_CG11260 and ATTanz_1_1G15490 and ATTanz_1_1G42390 and ATTanz_1_1G59910 and ATTanz_1_1G70640 and ATTanz_1_2G14190 and ATTanz_1_2G29960 and ATTanz_1_3G30260 and ATTanz_1_3G46540 and ATTanz_1_4G28350 and AtCg00070 and AtCg00080 and AtCg00220 and AtCg00270 and AtCg00300 and AtCg00550 and AtCg00560 and AtCg00570 and AtCg00580 and AtCg00690 and AtCg00700

2478. photosystem II, EC 1.10.3.9
   2 H2O, water [chloroplast] + 4 H+, proton [chloroplast] + 4 Photon [chloroplast] + 2 Plastoquinone-9 [chloroplast] + 0.00847227 prot_G00024 [chloroplast] + 0.00585607 prot_G00137 [chloroplast] + 0.00852701 prot_G00232 [chloroplast] + 0.0043989 prot_G00284 [chloroplast] + 0.00411388 prot_G00503 [chloroplast] + 0.00354605 prot_G00579 [chloroplast] + 0.0105973 prot_G00800 [chloroplast] + 0.00334461 prot_G00816 [chloroplast] + 0.00721216 prot_G01079 [chloroplast] + 0.0162694 prot_G01576 [chloroplast] + 0.0106965 prot_G01588 [chloroplast] + 0.0033811 prot_G01722 [chloroplast] + 0.014829 prot_G01779 [chloroplast] + 0.0144323 prot_P56761 [chloroplast] + 0.00342562 prot_P56779 [chloroplast] + 0.00150243 prot_P56781 [chloroplast] + 0.0025454 prot_P56782 [chloroplast] + 0.00239724 prot_P56790 [chloroplast] + 0.00163125 prot_P60129 [chloroplast] + 0.00139477 prot_P61839 [chloroplast] + 0.00161446 prot_P62095 [chloroplast] + 0.00152104 prot_P62100 [chloroplast] + 0.00138054 prot_P62109 [chloroplast] + 0.00172321 prot_P62113 [chloroplast] => O2, oxygen [chloroplast] + 4 H+, proton [thylakoidLumen] + 2 Plastoquinol-9 [chloroplast]
   Genes: ATTanz_1_CG10360 and ATTanz_1_CG10430 and ATTanz_1_CG10730 and ATTanz_1_CG11460 and ATTanz_1_1G15490 and ATTanz_1_1G42390 and ATTanz_1_1G59910 and ATTanz_1_1G70640 and ATTanz_1_2G14190 and ATTanz_1_2G29960 and ATTanz_1_3G30260 and ATTanz_1_3G46540 and ATTanz_1_4G28350 and AtCg00070 and AtCg00080 and AtCg00220 and AtCg00270 and AtCg00300 and AtCg00550 and AtCg00560 and AtCg00570 and AtCg00580 and AtCg00690 and AtCg00700

2479. photosystem II, EC 1.10.3.9
   2 H2O, water [chloroplast] + 4 H+, proton [chloroplast] + 4 Photon [chloroplast] + 2 Plastoquinone-9 [chloroplast] + 0.00847227 prot_G00024 [chloroplast] + 0.00585607 prot_G00137 [chloroplast] + 0.00852701 prot_G00232 [chloroplast] + 0.0043989 prot_G00284 [chloroplast] + 0.00411388 prot_G00503 [chloroplast] + 0.00354605 prot_G00579 [chloroplast] + 0.00334461 prot_G00816 [chloroplast] + 0.00721216 prot_G01079 [chloroplast] + 0.0106338 prot_G01365 [chloroplast] + 0.0106965 prot_G01588 [chloroplast] + 0.0033811 prot_G01664 [chloroplast] + 0.0170967 prot_G01731 [chloroplast] + 0.014829 prot_G01779 [chloroplast] + 0.0144323 prot_P56761 [chloroplast] + 0.00342562 prot_P56779 [chloroplast] + 0.00150243 prot_P56781 [chloroplast] + 0.0025454 prot_P56782 [chloroplast] + 0.00239724 prot_P56790 [chloroplast] + 0.00163125 prot_P60129 [chloroplast] + 0.00139477 prot_P61839 [chloroplast] + 0.00161446 prot_P62095 [chloroplast] + 0.00152104 prot_P62100 [chloroplast] + 0.00138054 prot_P62109 [chloroplast] + 0.00172321 prot_P62113 [chloroplast] => O2, oxygen [chloroplast] + 4 H+, proton [thylakoidLumen] + 2 Plastoquinol-9 [chloroplast]
   Genes: ATTanz_1_CG10360 and ATTanz_1_CG10430 and ATTanz_1_CG11260 and ATTanz_1_CG11450 and ATTanz_1_1G15490 and ATTanz_1_1G42390 and ATTanz_1_1G59910 and ATTanz_1_1G70640 and ATTanz_1_2G14190 and ATTanz_1_2G29960 and ATTanz_1_3G30260 and ATTanz_1_4G28350 and ATTanz_1_5G66040 and AtCg00070 and AtCg00080 and AtCg00220 and AtCg00270 and AtCg00300 and AtCg00550 and AtCg00560 and AtCg00570 and AtCg00580 and AtCg00690 and AtCg00700

2480. photosystem II, EC 1.10.3.9
   2 H2O, water [chloroplast] + 4 H+, proton [chloroplast] + 4 Photon [chloroplast] + 2 Plastoquinone-9 [chloroplast] + 0.00847227 prot_G00024 [chloroplast] + 0.00585607 prot_G00137 [chloroplast] + 0.00852701 prot_G00232 [chloroplast] + 0.0043989 prot_G00284 [chloroplast] + 0.00411388 prot_G00503 [chloroplast] + 0.00354605 prot_G00579 [chloroplast] + 0.0105973 prot_G00800 [chloroplast] + 0.00334461 prot_G00816 [chloroplast] + 0.00721216 prot_G01079 [chloroplast] + 0.0033811 prot_G01568 [chloroplast] + 0.0118793 prot_G01589 [chloroplast] + 0.0266649 prot_G01696 [chloroplast] + 0.0170967 prot_G01717 [chloroplast] + 0.0144323 prot_P56761 [chloroplast] + 0.00342562 prot_P56779 [chloroplast] + 0.00150243 prot_P56781 [chloroplast] + 0.0025454 prot_P56782 [chloroplast] + 0.00239724 prot_P56790 [chloroplast] + 0.00163125 prot_P60129 [chloroplast] + 0.00139477 prot_P61839 [chloroplast] + 0.00161446 prot_P62095 [chloroplast] + 0.00152104 prot_P62100 [chloroplast] + 0.00138054 prot_P62109 [chloroplast] + 0.00172321 prot_P62113 [chloroplast] => O2, oxygen [chloroplast] + 4 H+, proton [thylakoidLumen] + 2 Plastoquinol-9 [chloroplast]
   Genes: ATTanz_1_CG10300 and ATTanz_1_CG10590 and ATTanz_1_CG10940 and ATTanz_1_CG11150 and ATTanz_1_1G15490 and ATTanz_1_1G42390 and ATTanz_1_1G59910 and ATTanz_1_1G70640 and ATTanz_1_2G14190 and ATTanz_1_2G29960 and ATTanz_1_3G30260 and ATTanz_1_3G46540 and ATTanz_1_4G28350 and AtCg00070 and AtCg00080 and AtCg00220 and AtCg00270 and AtCg00300 and AtCg00550 and AtCg00560 and AtCg00570 and AtCg00580 and AtCg00690 and AtCg00700

2481. photosystem II, EC 1.10.3.9
   2 H2O, water [chloroplast] + 4 H+, proton [chloroplast] + 4 Photon [chloroplast] + 2 Plastoquinone-9 [chloroplast] + 0.00847227 prot_G00024 [chloroplast] + 0.00585607 prot_G00137 [chloroplast] + 0.00852701 prot_G00232 [chloroplast] + 0.0043989 prot_G00284 [chloroplast] + 0.00411388 prot_G00503 [chloroplast] + 0.00354605 prot_G00579 [chloroplast] + 0.0105973 prot_G00800 [chloroplast] + 0.00334461 prot_G00816 [chloroplast] + 0.00721216 prot_G01079 [chloroplast] + 0.0118793 prot_G01589 [chloroplast] + 0.0170967 prot_G01639 [chloroplast] + 0.0266649 prot_G01696 [chloroplast] + 0.0033811 prot_G01740 [chloroplast] + 0.0144323 prot_P56761 [chloroplast] + 0.00342562 prot_P56779 [chloroplast] + 0.00150243 prot_P56781 [chloroplast] + 0.0025454 prot_P56782 [chloroplast] + 0.00239724 prot_P56790 [chloroplast] + 0.00163125 prot_P60129 [chloroplast] + 0.00139477 prot_P61839 [chloroplast] + 0.00161446 prot_P62095 [chloroplast] + 0.00152104 prot_P62100 [chloroplast] + 0.00138054 prot_P62109 [chloroplast] + 0.00172321 prot_P62113 [chloroplast] => O2, oxygen [chloroplast] + 4 H+, proton [thylakoidLumen] + 2 Plastoquinol-9 [chloroplast]
   Genes: ATTanz_1_CG10300 and ATTanz_1_CG10590 and ATTanz_1_CG10930 and ATTanz_1_CG11160 and ATTanz_1_1G15490 and ATTanz_1_1G42390 and ATTanz_1_1G59910 and ATTanz_1_1G70640 and ATTanz_1_2G14190 and ATTanz_1_2G29960 and ATTanz_1_3G30260 and ATTanz_1_3G46540 and ATTanz_1_4G28350 and AtCg00070 and AtCg00080 and AtCg00220 and AtCg00270 and AtCg00300 and AtCg00550 and AtCg00560 and AtCg00570 and AtCg00580 and AtCg00690 and AtCg00700

2482. photosystem II, EC 1.10.3.9
   2 H2O, water [chloroplast] + 4 H+, proton [chloroplast] + 4 Photon [chloroplast] + 2 Plastoquinone-9 [chloroplast] + 0.00847227 prot_G00024 [chloroplast] + 0.00585607 prot_G00137 [chloroplast] + 0.00852701 prot_G00232 [chloroplast] + 0.0043989 prot_G00284 [chloroplast] + 0.00411388 prot_G00503 [chloroplast] + 0.00354605 prot_G00579 [chloroplast] + 0.0105973 prot_G00800 [chloroplast] + 0.00334461 prot_G00816 [chloroplast] + 0.00721216 prot_G01079 [chloroplast] + 0.0162694 prot_G01576 [chloroplast] + 0.0118793 prot_G01589 [chloroplast] + 0.0266649 prot_G01696 [chloroplast] + 0.0033811 prot_G01765 [chloroplast] + 0.0144323 prot_P56761 [chloroplast] + 0.00342562 prot_P56779 [chloroplast] + 0.00150243 prot_P56781 [chloroplast] + 0.0025454 prot_P56782 [chloroplast] + 0.00239724 prot_P56790 [chloroplast] + 0.00163125 prot_P60129 [chloroplast] + 0.00139477 prot_P61839 [chloroplast] + 0.00161446 prot_P62095 [chloroplast] + 0.00152104 prot_P62100 [chloroplast] + 0.00138054 prot_P62109 [chloroplast] + 0.00172321 prot_P62113 [chloroplast] => O2, oxygen [chloroplast] + 4 H+, proton [thylakoidLumen] + 2 Plastoquinol-9 [chloroplast]
   Genes: ATTanz_1_CG10300 and ATTanz_1_CG10590 and ATTanz_1_CG10730 and ATTanz_1_CG11360 and ATTanz_1_1G15490 and ATTanz_1_1G42390 and ATTanz_1_1G59910 and ATTanz_1_1G70640 and ATTanz_1_2G14190 and ATTanz_1_2G29960 and ATTanz_1_3G30260 and ATTanz_1_3G46540 and ATTanz_1_4G28350 and AtCg00070 and AtCg00080 and AtCg00220 and AtCg00270 and AtCg00300 and AtCg00550 and AtCg00560 and AtCg00570 and AtCg00580 and AtCg00690 and AtCg00700

2483. photosystem II, EC 1.10.3.9
   2 H2O, water [chloroplast] + 4 H+, proton [chloroplast] + 4 Photon [chloroplast] + 2 Plastoquinone-9 [chloroplast] + 0.00847227 prot_G00024 [chloroplast] + 0.00585607 prot_G00137 [chloroplast] + 0.00852701 prot_G00232 [chloroplast] + 0.0043989 prot_G00284 [chloroplast] + 0.00411388 prot_G00503 [chloroplast] + 0.00354605 prot_G00579 [chloroplast] + 0.0105973 prot_G00800 [chloroplast] + 0.00334461 prot_G00816 [chloroplast] + 0.00721216 prot_G01079 [chloroplast] + 0.0266649 prot_G01619 [chloroplast] + 0.0033811 prot_G01636 [chloroplast] + 0.0170967 prot_G01673 [chloroplast] + 0.0118793 prot_G01706 [chloroplast] + 0.0144323 prot_P56761 [chloroplast] + 0.00342562 prot_P56779 [chloroplast] + 0.00150243 prot_P56781 [chloroplast] + 0.0025454 prot_P56782 [chloroplast] + 0.00239724 prot_P56790 [chloroplast] + 0.00163125 prot_P60129 [chloroplast] + 0.00139477 prot_P61839 [chloroplast] + 0.00161446 prot_P62095 [chloroplast] + 0.00152104 prot_P62100 [chloroplast] + 0.00138054 prot_P62109 [chloroplast] + 0.00172321 prot_P62113 [chloroplast] => O2, oxygen [chloroplast] + 4 H+, proton [thylakoidLumen] + 2 Plastoquinol-9 [chloroplast]
   Genes: ATTanz_1_CG10190 and ATTanz_1_CG10500 and ATTanz_1_CG11040 and ATTanz_1_CG11250 and ATTanz_1_1G15490 and ATTanz_1_1G42390 and ATTanz_1_1G59910 and ATTanz_1_1G70640 and ATTanz_1_2G14190 and ATTanz_1_2G29960 and ATTanz_1_3G30260 and ATTanz_1_3G46540 and ATTanz_1_4G28350 and AtCg00070 and AtCg00080 and AtCg00220 and AtCg00270 and AtCg00300 and AtCg00550 and AtCg00560 and AtCg00570 and AtCg00580 and AtCg00690 and AtCg00700

2484. photosystem II, EC 1.10.3.9
   2 H2O, water [chloroplast] + 4 H+, proton [chloroplast] + 4 Photon [chloroplast] + 2 Plastoquinone-9 [chloroplast] + 0.00847227 prot_G00024 [chloroplast] + 0.00585607 prot_G00137 [chloroplast] + 0.00852701 prot_G00232 [chloroplast] + 0.0043989 prot_G00284 [chloroplast] + 0.00411388 prot_G00503 [chloroplast] + 0.00354605 prot_G00579 [chloroplast] + 0.0105973 prot_G00800 [chloroplast] + 0.00334461 prot_G00816 [chloroplast] + 0.00721216 prot_G01079 [chloroplast] + 0.0170967 prot_G01601 [chloroplast] + 0.0266649 prot_G01619 [chloroplast] + 0.0033811 prot_G01664 [chloroplast] + 0.0118793 prot_G01706 [chloroplast] + 0.0144323 prot_P56761 [chloroplast] + 0.00342562 prot_P56779 [chloroplast] + 0.00150243 prot_P56781 [chloroplast] + 0.0025454 prot_P56782 [chloroplast] + 0.00239724 prot_P56790 [chloroplast] + 0.00163125 prot_P60129 [chloroplast] + 0.00139477 prot_P61839 [chloroplast] + 0.00161446 prot_P62095 [chloroplast] + 0.00152104 prot_P62100 [chloroplast] + 0.00138054 prot_P62109 [chloroplast] + 0.00172321 prot_P62113 [chloroplast] => O2, oxygen [chloroplast] + 4 H+, proton [thylakoidLumen] + 2 Plastoquinol-9 [chloroplast]
   Genes: ATTanz_1_CG10190 and ATTanz_1_CG10500 and ATTanz_1_CG11030 and ATTanz_1_CG11260 and ATTanz_1_1G15490 and ATTanz_1_1G42390 and ATTanz_1_1G59910 and ATTanz_1_1G70640 and ATTanz_1_2G14190 and ATTanz_1_2G29960 and ATTanz_1_3G30260 and ATTanz_1_3G46540 and ATTanz_1_4G28350 and AtCg00070 and AtCg00080 and AtCg00220 and AtCg00270 and AtCg00300 and AtCg00550 and AtCg00560 and AtCg00570 and AtCg00580 and AtCg00690 and AtCg00700

2485. photosystem II, EC 1.10.3.9
   2 H2O, water [chloroplast] + 4 H+, proton [chloroplast] + 4 Photon [chloroplast] + 2 Plastoquinone-9 [chloroplast] + 0.00847227 prot_G00024 [chloroplast] + 0.00585607 prot_G00137 [chloroplast] + 0.00852701 prot_G00232 [chloroplast] + 0.0043989 prot_G00284 [chloroplast] + 0.00411388 prot_G00503 [chloroplast] + 0.00354605 prot_G00579 [chloroplast] + 0.0105973 prot_G00800 [chloroplast] + 0.00334461 prot_G00816 [chloroplast] + 0.00721216 prot_G01079 [chloroplast] + 0.0033811 prot_G01568 [chloroplast] + 0.0266649 prot_G01619 [chloroplast] + 0.0118793 prot_G01706 [chloroplast] + 0.0167511 prot_G01767 [chloroplast] + 0.0144323 prot_P56761 [chloroplast] + 0.00342562 prot_P56779 [chloroplast] + 0.00150243 prot_P56781 [chloroplast] + 0.0025454 prot_P56782 [chloroplast] + 0.00239724 prot_P56790 [chloroplast] + 0.00163125 prot_P60129 [chloroplast] + 0.00139477 prot_P61839 [chloroplast] + 0.00161446 prot_P62095 [chloroplast] + 0.00152104 prot_P62100 [chloroplast] + 0.00138054 prot_P62109 [chloroplast] + 0.00172321 prot_P62113 [chloroplast] => O2, oxygen [chloroplast] + 4 H+, proton [thylakoidLumen] + 2 Plastoquinol-9 [chloroplast]
   Genes: ATTanz_1_CG10190 and ATTanz_1_CG10500 and ATTanz_1_CG10940 and ATTanz_1_CG11350 and ATTanz_1_1G15490 and ATTanz_1_1G42390 and ATTanz_1_1G59910 and ATTanz_1_1G70640 and ATTanz_1_2G14190 and ATTanz_1_2G29960 and ATTanz_1_3G30260 and ATTanz_1_3G46540 and ATTanz_1_4G28350 and AtCg00070 and AtCg00080 and AtCg00220 and AtCg00270 and AtCg00300 and AtCg00550 and AtCg00560 and AtCg00570 and AtCg00580 and AtCg00690 and AtCg00700

2486. photosystem II, EC 1.10.3.9
   2 H2O, water [chloroplast] + 4 H+, proton [chloroplast] + 4 Photon [chloroplast] + 2 Plastoquinone-9 [chloroplast] + 0.00847227 prot_G00024 [chloroplast] + 0.00585607 prot_G00137 [chloroplast] + 0.00852701 prot_G00232 [chloroplast] + 0.0043989 prot_G00284 [chloroplast] + 0.00411388 prot_G00503 [chloroplast] + 0.00354605 prot_G00579 [chloroplast] + 0.0105973 prot_G00800 [chloroplast] + 0.00334461 prot_G00816 [chloroplast] + 0.00721216 prot_G01079 [chloroplast] + 0.0266649 prot_G01619 [chloroplast] + 0.0170967 prot_G01639 [chloroplast] + 0.0118793 prot_G01706 [chloroplast] + 0.0033811 prot_G01765 [chloroplast] + 0.0144323 prot_P56761 [chloroplast] + 0.00342562 prot_P56779 [chloroplast] + 0.00150243 prot_P56781 [chloroplast] + 0.0025454 prot_P56782 [chloroplast] + 0.00239724 prot_P56790 [chloroplast] + 0.00163125 prot_P60129 [chloroplast] + 0.00139477 prot_P61839 [chloroplast] + 0.00161446 prot_P62095 [chloroplast] + 0.00152104 prot_P62100 [chloroplast] + 0.00138054 prot_P62109 [chloroplast] + 0.00172321 prot_P62113 [chloroplast] => O2, oxygen [chloroplast] + 4 H+, proton [thylakoidLumen] + 2 Plastoquinol-9 [chloroplast]
   Genes: ATTanz_1_CG10190 and ATTanz_1_CG10500 and ATTanz_1_CG10930 and ATTanz_1_CG11360 and ATTanz_1_1G15490 and ATTanz_1_1G42390 and ATTanz_1_1G59910 and ATTanz_1_1G70640 and ATTanz_1_2G14190 and ATTanz_1_2G29960 and ATTanz_1_3G30260 and ATTanz_1_3G46540 and ATTanz_1_4G28350 and AtCg00070 and AtCg00080 and AtCg00220 and AtCg00270 and AtCg00300 and AtCg00550 and AtCg00560 and AtCg00570 and AtCg00580 and AtCg00690 and AtCg00700

2487. photosystem II, EC 1.10.3.9
   2 H2O, water [chloroplast] + 4 H+, proton [chloroplast] + 4 Photon [chloroplast] + 2 Plastoquinone-9 [chloroplast] + 0.00847227 prot_G00024 [chloroplast] + 0.00585607 prot_G00137 [chloroplast] + 0.00852701 prot_G00232 [chloroplast] + 0.0043989 prot_G00284 [chloroplast] + 0.00411388 prot_G00503 [chloroplast] + 0.00354605 prot_G00579 [chloroplast] + 0.0105973 prot_G00800 [chloroplast] + 0.00334461 prot_G00816 [chloroplast] + 0.00721216 prot_G01079 [chloroplast] + 0.0033811 prot_G01664 [chloroplast] + 0.0170967 prot_G01673 [chloroplast] + 0.0118793 prot_G01726 [chloroplast] + 0.014829 prot_G01779 [chloroplast] + 0.0144323 prot_P56761 [chloroplast] + 0.00342562 prot_P56779 [chloroplast] + 0.00150243 prot_P56781 [chloroplast] + 0.0025454 prot_P56782 [chloroplast] + 0.00239724 prot_P56790 [chloroplast] + 0.00163125 prot_P60129 [chloroplast] + 0.00139477 prot_P61839 [chloroplast] + 0.00161446 prot_P62095 [chloroplast] + 0.00152104 prot_P62100 [chloroplast] + 0.00138054 prot_P62109 [chloroplast] + 0.00172321 prot_P62113 [chloroplast] => O2, oxygen [chloroplast] + 4 H+, proton [thylakoidLumen] + 2 Plastoquinol-9 [chloroplast]
   Genes: ATTanz_1_CG10040 and ATTanz_1_CG10430 and ATTanz_1_CG11250 and ATTanz_1_CG11260 and ATTanz_1_1G15490 and ATTanz_1_1G42390 and ATTanz_1_1G59910 and ATTanz_1_1G70640 and ATTanz_1_2G14190 and ATTanz_1_2G29960 and ATTanz_1_3G30260 and ATTanz_1_3G46540 and ATTanz_1_4G28350 and AtCg00070 and AtCg00080 and AtCg00220 and AtCg00270 and AtCg00300 and AtCg00550 and AtCg00560 and AtCg00570 and AtCg00580 and AtCg00690 and AtCg00700

2488. photosystem II, EC 1.10.3.9
   2 H2O, water [chloroplast] + 4 H+, proton [chloroplast] + 4 Photon [chloroplast] + 2 Plastoquinone-9 [chloroplast] + 0.00847227 prot_G00024 [chloroplast] + 0.00585607 prot_G00137 [chloroplast] + 0.00852701 prot_G00232 [chloroplast] + 0.0043989 prot_G00284 [chloroplast] + 0.00411388 prot_G00503 [chloroplast] + 0.00354605 prot_G00579 [chloroplast] + 0.0105973 prot_G00800 [chloroplast] + 0.00334461 prot_G00816 [chloroplast] + 0.00721216 prot_G01079 [chloroplast] + 0.0118793 prot_G01726 [chloroplast] + 0.0033811 prot_G01740 [chloroplast] + 0.0167511 prot_G01767 [chloroplast] + 0.014829 prot_G01779 [chloroplast] + 0.0144323 prot_P56761 [chloroplast] + 0.00342562 prot_P56779 [chloroplast] + 0.00150243 prot_P56781 [chloroplast] + 0.0025454 prot_P56782 [chloroplast] + 0.00239724 prot_P56790 [chloroplast] + 0.00163125 prot_P60129 [chloroplast] + 0.00139477 prot_P61839 [chloroplast] + 0.00161446 prot_P62095 [chloroplast] + 0.00152104 prot_P62100 [chloroplast] + 0.00138054 prot_P62109 [chloroplast] + 0.00172321 prot_P62113 [chloroplast] => O2, oxygen [chloroplast] + 4 H+, proton [thylakoidLumen] + 2 Plastoquinol-9 [chloroplast]
   Genes: ATTanz_1_CG10040 and ATTanz_1_CG10430 and ATTanz_1_CG11160 and ATTanz_1_CG11350 and ATTanz_1_1G15490 and ATTanz_1_1G42390 and ATTanz_1_1G59910 and ATTanz_1_1G70640 and ATTanz_1_2G14190 and ATTanz_1_2G29960 and ATTanz_1_3G30260 and ATTanz_1_3G46540 and ATTanz_1_4G28350 and AtCg00070 and AtCg00080 and AtCg00220 and AtCg00270 and AtCg00300 and AtCg00550 and AtCg00560 and AtCg00570 and AtCg00580 and AtCg00690 and AtCg00700

2489. photosystem II, EC 1.10.3.9
   2 H2O, water [chloroplast] + 4 H+, proton [chloroplast] + 4 Photon [chloroplast] + 2 Plastoquinone-9 [chloroplast] + 0.00847227 prot_G00024 [chloroplast] + 0.00585607 prot_G00137 [chloroplast] + 0.00852701 prot_G00232 [chloroplast] + 0.0043989 prot_G00284 [chloroplast] + 0.00411388 prot_G00503 [chloroplast] + 0.00354605 prot_G00579 [chloroplast] + 0.0105973 prot_G00800 [chloroplast] + 0.00334461 prot_G00816 [chloroplast] + 0.00721216 prot_G01079 [chloroplast] + 0.0170967 prot_G01717 [chloroplast] + 0.0118793 prot_G01726 [chloroplast] + 0.0033811 prot_G01765 [chloroplast] + 0.014829 prot_G01779 [chloroplast] + 0.0144323 prot_P56761 [chloroplast] + 0.00342562 prot_P56779 [chloroplast] + 0.00150243 prot_P56781 [chloroplast] + 0.0025454 prot_P56782 [chloroplast] + 0.00239724 prot_P56790 [chloroplast] + 0.00163125 prot_P60129 [chloroplast] + 0.00139477 prot_P61839 [chloroplast] + 0.00161446 prot_P62095 [chloroplast] + 0.00152104 prot_P62100 [chloroplast] + 0.00138054 prot_P62109 [chloroplast] + 0.00172321 prot_P62113 [chloroplast] => O2, oxygen [chloroplast] + 4 H+, proton [thylakoidLumen] + 2 Plastoquinol-9 [chloroplast]
   Genes: ATTanz_1_CG10040 and ATTanz_1_CG10430 and ATTanz_1_CG11150 and ATTanz_1_CG11360 and ATTanz_1_1G15490 and ATTanz_1_1G42390 and ATTanz_1_1G59910 and ATTanz_1_1G70640 and ATTanz_1_2G14190 and ATTanz_1_2G29960 and ATTanz_1_3G30260 and ATTanz_1_3G46540 and ATTanz_1_4G28350 and AtCg00070 and AtCg00080 and AtCg00220 and AtCg00270 and AtCg00300 and AtCg00550 and AtCg00560 and AtCg00570 and AtCg00580 and AtCg00690 and AtCg00700

2490. photosystem II, EC 1.10.3.9
   2 H2O, water [chloroplast] + 4 H+, proton [chloroplast] + 4 Photon [chloroplast] + 2 Plastoquinone-9 [chloroplast] + 0.00847227 prot_G00024 [chloroplast] + 0.00585607 prot_G00137 [chloroplast] + 0.00852701 prot_G00232 [chloroplast] + 0.0043989 prot_G00284 [chloroplast] + 0.00411388 prot_G00503 [chloroplast] + 0.00354605 prot_G00579 [chloroplast] + 0.00334461 prot_G00816 [chloroplast] + 0.00721216 prot_G01079 [chloroplast] + 0.0106338 prot_G01365 [chloroplast] + 0.0106965 prot_G01588 [chloroplast] + 0.0170967 prot_G01673 [chloroplast] + 0.0033811 prot_G01722 [chloroplast] + 0.014829 prot_G01779 [chloroplast] + 0.0144323 prot_P56761 [chloroplast] + 0.00342562 prot_P56779 [chloroplast] + 0.00150243 prot_P56781 [chloroplast] + 0.0025454 prot_P56782 [chloroplast] + 0.00239724 prot_P56790 [chloroplast] + 0.00163125 prot_P60129 [chloroplast] + 0.00139477 prot_P61839 [chloroplast] + 0.00161446 prot_P62095 [chloroplast] + 0.00152104 prot_P62100 [chloroplast] + 0.00138054 prot_P62109 [chloroplast] + 0.00172321 prot_P62113 [chloroplast] => O2, oxygen [chloroplast] + 4 H+, proton [thylakoidLumen] + 2 Plastoquinol-9 [chloroplast]
   Genes: ATTanz_1_CG10360 and ATTanz_1_CG10430 and ATTanz_1_CG11250 and ATTanz_1_CG11460 and ATTanz_1_1G15490 and ATTanz_1_1G42390 and ATTanz_1_1G59910 and ATTanz_1_1G70640 and ATTanz_1_2G14190 and ATTanz_1_2G29960 and ATTanz_1_3G30260 and ATTanz_1_4G28350 and ATTanz_1_5G66040 and AtCg00070 and AtCg00080 and AtCg00220 and AtCg00270 and AtCg00300 and AtCg00550 and AtCg00560 and AtCg00570 and AtCg00580 and AtCg00690 and AtCg00700

2491. photosystem II, EC 1.10.3.9
   2 H2O, water [chloroplast] + 4 H+, proton [chloroplast] + 4 Photon [chloroplast] + 2 Plastoquinone-9 [chloroplast] + 0.00847227 prot_G00024 [chloroplast] + 0.00585607 prot_G00137 [chloroplast] + 0.00852701 prot_G00232 [chloroplast] + 0.0043989 prot_G00284 [chloroplast] + 0.00411388 prot_G00503 [chloroplast] + 0.00354605 prot_G00579 [chloroplast] + 0.0105973 prot_G00800 [chloroplast] + 0.00334461 prot_G00816 [chloroplast] + 0.00721216 prot_G01079 [chloroplast] + 0.0106965 prot_G01588 [chloroplast] + 0.0170967 prot_G01601 [chloroplast] + 0.0033811 prot_G01636 [chloroplast] + 0.0266649 prot_G01698 [chloroplast] + 0.0144323 prot_P56761 [chloroplast] + 0.00342562 prot_P56779 [chloroplast] + 0.00150243 prot_P56781 [chloroplast] + 0.0025454 prot_P56782 [chloroplast] + 0.00239724 prot_P56790 [chloroplast] + 0.00163125 prot_P60129 [chloroplast] + 0.00139477 prot_P61839 [chloroplast] + 0.00161446 prot_P62095 [chloroplast] + 0.00152104 prot_P62100 [chloroplast] + 0.00138054 prot_P62109 [chloroplast] + 0.00172321 prot_P62113 [chloroplast] => O2, oxygen [chloroplast] + 4 H+, proton [thylakoidLumen] + 2 Plastoquinol-9 [chloroplast]
   Genes: ATTanz_1_CG10360 and ATTanz_1_CG10540 and ATTanz_1_CG11030 and ATTanz_1_CG11040 and ATTanz_1_1G15490 and ATTanz_1_1G42390 and ATTanz_1_1G59910 and ATTanz_1_1G70640 and ATTanz_1_2G14190 and ATTanz_1_2G29960 and ATTanz_1_3G30260 and ATTanz_1_3G46540 and ATTanz_1_4G28350 and AtCg00070 and AtCg00080 and AtCg00220 and AtCg00270 and AtCg00300 and AtCg00550 and AtCg00560 and AtCg00570 and AtCg00580 and AtCg00690 and AtCg00700

2492. photosystem II, EC 1.10.3.9
   2 H2O, water [chloroplast] + 4 H+, proton [chloroplast] + 4 Photon [chloroplast] + 2 Plastoquinone-9 [chloroplast] + 0.00847227 prot_G00024 [chloroplast] + 0.00585607 prot_G00137 [chloroplast] + 0.00852701 prot_G00232 [chloroplast] + 0.0043989 prot_G00284 [chloroplast] + 0.00411388 prot_G00503 [chloroplast] + 0.00354605 prot_G00579 [chloroplast] + 0.0105973 prot_G00800 [chloroplast] + 0.00334461 prot_G00816 [chloroplast] + 0.00721216 prot_G01079 [chloroplast] + 0.0033811 prot_G01636 [chloroplast] + 0.0266649 prot_G01696 [chloroplast] + 0.0118793 prot_G01706 [chloroplast] + 0.0170967 prot_G01717 [chloroplast] + 0.0144323 prot_P56761 [chloroplast] + 0.00342562 prot_P56779 [chloroplast] + 0.00150243 prot_P56781 [chloroplast] + 0.0025454 prot_P56782 [chloroplast] + 0.00239724 prot_P56790 [chloroplast] + 0.00163125 prot_P60129 [chloroplast] + 0.00139477 prot_P61839 [chloroplast] + 0.00161446 prot_P62095 [chloroplast] + 0.00152104 prot_P62100 [chloroplast] + 0.00138054 prot_P62109 [chloroplast] + 0.00172321 prot_P62113 [chloroplast] => O2, oxygen [chloroplast] + 4 H+, proton [thylakoidLumen] + 2 Plastoquinol-9 [chloroplast]
   Genes: ATTanz_1_CG10190 and ATTanz_1_CG10590 and ATTanz_1_CG11040 and ATTanz_1_CG11150 and ATTanz_1_1G15490 and ATTanz_1_1G42390 and ATTanz_1_1G59910 and ATTanz_1_1G70640 and ATTanz_1_2G14190 and ATTanz_1_2G29960 and ATTanz_1_3G30260 and ATTanz_1_3G46540 and ATTanz_1_4G28350 and AtCg00070 and AtCg00080 and AtCg00220 and AtCg00270 and AtCg00300 and AtCg00550 and AtCg00560 and AtCg00570 and AtCg00580 and AtCg00690 and AtCg00700

2493. photosystem II, EC 1.10.3.9
   2 H2O, water [chloroplast] + 4 H+, proton [chloroplast] + 4 Photon [chloroplast] + 2 Plastoquinone-9 [chloroplast] + 0.00847227 prot_G00024 [chloroplast] + 0.00585607 prot_G00137 [chloroplast] + 0.00852701 prot_G00232 [chloroplast] + 0.0043989 prot_G00284 [chloroplast] + 0.00411388 prot_G00503 [chloroplast] + 0.00354605 prot_G00579 [chloroplast] + 0.0105973 prot_G00800 [chloroplast] + 0.00334461 prot_G00816 [chloroplast] + 0.00721216 prot_G01079 [chloroplast] + 0.0170967 prot_G01601 [chloroplast] + 0.0266649 prot_G01696 [chloroplast] + 0.0118793 prot_G01706 [chloroplast] + 0.0033811 prot_G01740 [chloroplast] + 0.0144323 prot_P56761 [chloroplast] + 0.00342562 prot_P56779 [chloroplast] + 0.00150243 prot_P56781 [chloroplast] + 0.0025454 prot_P56782 [chloroplast] + 0.00239724 prot_P56790 [chloroplast] + 0.00163125 prot_P60129 [chloroplast] + 0.00139477 prot_P61839 [chloroplast] + 0.00161446 prot_P62095 [chloroplast] + 0.00152104 prot_P62100 [chloroplast] + 0.00138054 prot_P62109 [chloroplast] + 0.00172321 prot_P62113 [chloroplast] => O2, oxygen [chloroplast] + 4 H+, proton [thylakoidLumen] + 2 Plastoquinol-9 [chloroplast]
   Genes: ATTanz_1_CG10190 and ATTanz_1_CG10590 and ATTanz_1_CG11030 and ATTanz_1_CG11160 and ATTanz_1_1G15490 and ATTanz_1_1G42390 and ATTanz_1_1G59910 and ATTanz_1_1G70640 and ATTanz_1_2G14190 and ATTanz_1_2G29960 and ATTanz_1_3G30260 and ATTanz_1_3G46540 and ATTanz_1_4G28350 and AtCg00070 and AtCg00080 and AtCg00220 and AtCg00270 and AtCg00300 and AtCg00550 and AtCg00560 and AtCg00570 and AtCg00580 and AtCg00690 and AtCg00700

2494. photosystem II, EC 1.10.3.9
   2 H2O, water [chloroplast] + 4 H+, proton [chloroplast] + 4 Photon [chloroplast] + 2 Plastoquinone-9 [chloroplast] + 0.00847227 prot_G00024 [chloroplast] + 0.00585607 prot_G00137 [chloroplast] + 0.00852701 prot_G00232 [chloroplast] + 0.0043989 prot_G00284 [chloroplast] + 0.00411388 prot_G00503 [chloroplast] + 0.00354605 prot_G00579 [chloroplast] + 0.0105973 prot_G00800 [chloroplast] + 0.00334461 prot_G00816 [chloroplast] + 0.00721216 prot_G01079 [chloroplast] + 0.0033811 prot_G01568 [chloroplast] + 0.0170967 prot_G01673 [chloroplast] + 0.0266649 prot_G01696 [chloroplast] + 0.0118793 prot_G01706 [chloroplast] + 0.0144323 prot_P56761 [chloroplast] + 0.00342562 prot_P56779 [chloroplast] + 0.00150243 prot_P56781 [chloroplast] + 0.0025454 prot_P56782 [chloroplast] + 0.00239724 prot_P56790 [chloroplast] + 0.00163125 prot_P60129 [chloroplast] + 0.00139477 prot_P61839 [chloroplast] + 0.00161446 prot_P62095 [chloroplast] + 0.00152104 prot_P62100 [chloroplast] + 0.00138054 prot_P62109 [chloroplast] + 0.00172321 prot_P62113 [chloroplast] => O2, oxygen [chloroplast] + 4 H+, proton [thylakoidLumen] + 2 Plastoquinol-9 [chloroplast]
   Genes: ATTanz_1_CG10190 and ATTanz_1_CG10590 and ATTanz_1_CG10940 and ATTanz_1_CG11250 and ATTanz_1_1G15490 and ATTanz_1_1G42390 and ATTanz_1_1G59910 and ATTanz_1_1G70640 and ATTanz_1_2G14190 and ATTanz_1_2G29960 and ATTanz_1_3G30260 and ATTanz_1_3G46540 and ATTanz_1_4G28350 and AtCg00070 and AtCg00080 and AtCg00220 and AtCg00270 and AtCg00300 and AtCg00550 and AtCg00560 and AtCg00570 and AtCg00580 and AtCg00690 and AtCg00700

2495. photosystem II, EC 1.10.3.9
   2 H2O, water [chloroplast] + 4 H+, proton [chloroplast] + 4 Photon [chloroplast] + 2 Plastoquinone-9 [chloroplast] + 0.00847227 prot_G00024 [chloroplast] + 0.00585607 prot_G00137 [chloroplast] + 0.00852701 prot_G00232 [chloroplast] + 0.0043989 prot_G00284 [chloroplast] + 0.00411388 prot_G00503 [chloroplast] + 0.00354605 prot_G00579 [chloroplast] + 0.0105973 prot_G00800 [chloroplast] + 0.00334461 prot_G00816 [chloroplast] + 0.00721216 prot_G01079 [chloroplast] + 0.0170967 prot_G01639 [chloroplast] + 0.0033811 prot_G01664 [chloroplast] + 0.0266649 prot_G01696 [chloroplast] + 0.0118793 prot_G01706 [chloroplast] + 0.0144323 prot_P56761 [chloroplast] + 0.00342562 prot_P56779 [chloroplast] + 0.00150243 prot_P56781 [chloroplast] + 0.0025454 prot_P56782 [chloroplast] + 0.00239724 prot_P56790 [chloroplast] + 0.00163125 prot_P60129 [chloroplast] + 0.00139477 prot_P61839 [chloroplast] + 0.00161446 prot_P62095 [chloroplast] + 0.00152104 prot_P62100 [chloroplast] + 0.00138054 prot_P62109 [chloroplast] + 0.00172321 prot_P62113 [chloroplast] => O2, oxygen [chloroplast] + 4 H+, proton [thylakoidLumen] + 2 Plastoquinol-9 [chloroplast]
   Genes: ATTanz_1_CG10190 and ATTanz_1_CG10590 and ATTanz_1_CG10930 and ATTanz_1_CG11260 and ATTanz_1_1G15490 and ATTanz_1_1G42390 and ATTanz_1_1G59910 and ATTanz_1_1G70640 and ATTanz_1_2G14190 and ATTanz_1_2G29960 and ATTanz_1_3G30260 and ATTanz_1_3G46540 and ATTanz_1_4G28350 and AtCg00070 and AtCg00080 and AtCg00220 and AtCg00270 and AtCg00300 and AtCg00550 and AtCg00560 and AtCg00570 and AtCg00580 and AtCg00690 and AtCg00700